Model Exported from COBRA Toolbox (hongzhonglu/yeast_GEM_multi_omics_analysis): Vitamin b6 metabolism
Organism: Saccharomyces cerevisiae S288C
6 reactions and 2 genes.

1. 4-hydroxy-L-threonine synthase
   4-(phosphonooxy)-L-threonine + H2O → 4-hydroxy-L-threonine + phosphate  (cytoplasm)
   Genes: THR4 [YCR053W]

2. pyridoxamine 5'-phosphate oxidase
   H2O + oxygen + pyridoxamine 5'-phosphate → ammonium + hydrogen peroxide + pyridoxal 5'-phosphate  (cytoplasm)
   Genes: PDX3 [YBR035C]

3. pyridoxine 5'-phosphate oxidase
   oxygen + pyridoxine 5'-phosphate → hydrogen peroxide + pyridoxal 5'-phosphate  (cytoplasm)
   Genes: PDX3 [YBR035C]
   Note: rxnDirection curated (PR #227)

4. pyridoxine oxidase
   oxygen + pyridoxine → hydrogen peroxide + pyridoxal  (cytoplasm)
   Genes: PDX3 [YBR035C]

5. pyridoxal oxidase
   ammonium + 2 H2O + 0.5 oxygen + pyridoxal → 2 hydrogen peroxide + pyridoxamine  (cytoplasm)
   Genes: PDX3 [YBR035C]

6. pyridoxamine phosphatase
   H2O + pyridoxamine 5'-phosphate → phosphate + pyridoxamine  (cytoplasm)

Genes: THR4, PDX3